A KEGG organism pathway
Organism: Paenibacillus sp. Cedars (Prokaryotes > Bacteria > Bacilli > Paenibacillus)
The steps and any description are KEGG's general ones. This genome's genes are matched to them by orthology.
Only part of this genome's gene assignments is listed here.

Genes:
  B9D94_02380: 50S ribosomal protein L16 [K02878]

The pathway described above: Ribosome - Paenibacillus sp. Cedars
KEGG pathway pacu03010
Class: Genetic Information Processing > Translation
